Transport, Outer Membrane Porin in Pantoea dispersa
Subsystem of Pantoea.dispersa_20_model (LanCong07/maize), a genome-scale metabolic model of Pantoea dispersa. It holds 11 reactions.
The model file names no subsystems; reactions are grouped by the subsystem or pathway that their identifiers have in BiGG, VMH, KEGG or MetaCyc, so a group may be only a fragment of its pathway.

1. CO2 transport via diffusion (extracellular to periplasm)
   CO2 [extracellular space] <-> CO2 [periplasm]
   Genes: none (spontaneous)

2. H2O transport via diffusion (extracellular to periplasm)
   H2O [extracellular space] <-> H2O [periplasm]
   Genes: none (spontaneous)

Boundary reactions, extracellular space, both ways: L-alanine-D-glutamate-meso-2,6-diaminoheptanedioate-D-alanine; D-Alanyl-D-alanine; Chloramphenicol; Doxorubicin; Fusidic acid; Indole; Potassium; Magnesium; Tetracycline.